One subsystem of 359786.13 (emmamglass/PATHGENN), a genome-scale metabolic model of Staphylococcus aureus subsp. aureus JH9: 11 reactions and 12 genes.
The model file names no subsystems; reactions are grouped by the subsystem or pathway that their identifiers have in BiGG, VMH, KEGG or MetaCyc, so a group may be only a fragment of its pathway.
Identifiers like sah:SaurJH1_2813 are KEGG genes, often of other species, which seem to stand in for this genome's matching genes.

- D-arabino-6-Phospho-hex-3-ulose ⇌ D-fructose-6-phosphate in the cytosol. D-Arabino-Hex-3-Ulose-6-Phosphate Isomerase (EC 5.3.1.27), encoded by sah:SaurJH1_2813 or sau:SA0529.
- ATP + D-fructose-6-phosphate ⇌ ADP + H+ + D-fructose-1,6-bisphosphate in the cytosol. Phosphofructokinase (EC 2.7.1.11), encoded by sah:SaurJH1_1789.
- Glycerone-phosphate + Glyceraldehyde3-phosphate ⇌ D-fructose-1,6-bisphosphate in the cytosol. Fructose-Bisphosphate Aldolase, Putative (EC 4.1.2.13), encoded by sau:SA1927 or sau:SA2399.
- H2O + D-fructose-1,6-bisphosphate ⇌ Phosphate + D-fructose-6-phosphate in the cytosol. Fructose-1,6-Bisphosphatase, Putative / D-Fructose-1,6-Bisphosphate 1-Phosphohydrolase, Putative / Fbpase, Putative (EC 3.1.3.11), encoded by sau:SA2304.
- Methanamine + L-Glutamate ⇌ N-Methyl-L-glutamate + NH3 in the cytosol. Methylamine:L-glutamate N-methyltransferase (EC 2.1.1.21), encoded by gah:GAH_01669.
- S-Formylglutathione + H2O ⇌ GSH + Formate + H+ in the cytosol. S-FORMYLGLUTATHIONE-HYDROLASE-RXN (EC 3.1.2.12), encoded by elo:EC042_0392.
- Formylmethanofuran + H2O ⇌ Methanofuran + Formate in the cytosol. rxn07849 (EC 1.2.99.5), encoded by mhi:Mhar_0798.
- 7,8-didemethyl-8-hydroxy-5-deazariboflavin + lactyl-(2)-diphospho-(5')-guanosine → 10-[(2S,3S,4R)-5-{[(1S)-1-carboxylatoethyl phosphonato]oxy}-2,3,4-trihydroxypentyl]-8-hydroxy- 2,4-dioxo-2H,3H,4H,10H-pyrimido[4,5-b]quinolin-3-ide + H+ + GMP in the cytosol. (2S)-Lactyl-2-Diphospho-5'-Guanosine:7,8-Didemethyl-8-Hydroxy-5-Deazariboflavin Lactylphosphotransferase (EC 2.7.8.28), encoded by msi:Msm_0974.
- L-Glutamate + GTP + 10-[(2S,3S,4R)-5-{[(1S)-1-carboxylatoethyl phosphonato]oxy}-2,3,4-trihydroxypentyl]-8-hydroxy- 2,4-dioxo-2H,3H,4H,10H-pyrimido[4,5-b]quinolin-3-ide → Coenzyme F420-1 + Phosphate + GDP + H+ in the cytosol. L-glutamate:coenzyme F420-0 ligase (GDP-forming) (EC 6.3.2.31), encoded by sauo:BV401_19200.
- Coenzyme F420-1 + L-Glutamate + GTP → Coenzyme F420 + Phosphate + GDP + H+ in the cytosol. L-glutamate:coenzyme F420-1 ligase (GDP-forming) (EC 6.3.2.34), encoded by sauo:BV401_19200.
- H4MPT + L-Serine ⇌ 5,10-Methylenetetrahydromethanopterin + H2O + Glycine in the cytosol. 5,10-methylenetetrahydromethanopterin:glycine hydroxymethyltransferase (EC 2.1.2.-, 2.1.2.1), encoded by sau:SA1915.

Subsystem: Methane metabolism